One subsystem of Gut microbiome atlas model msp_0582, a genome-scale metabolic model of [Clostridium] sp. CAG:632 (metagenomic species pangenome msp_0582): 5 reactions.
The model file names no subsystems; reactions are grouped by the subsystem or pathway that their identifiers have in BiGG, VMH, KEGG or MetaCyc, so a group may be only a fragment of its pathway.

1. ATP:pyridoxal 5'-phosphotransferase, EC 2.7.1.35
   ATP + Pyridoxal => ADP + Pyridoxal phosphate  (cytosol)

2. ATP:pyridoxal 5'-phosphotransferase, EC 2.7.1.35
   ATP + Pyridoxol => ADP + Pyridoxine phosphate  (cytosol)

3. ATP:pyridoxal 5'-phosphotransferase, EC 2.7.1.35
   ATP + PM => ADP + Pyridoxamine phosphate  (cytosol)

4. O-Phospho-4-hydroxy-L-threonine:2-oxoglutarate aminotransferase, EC 2.6.1.52
   2-Oxoglutarate + 4-(Phosphonooxy)-threonine <=> L-Glutamate + 2-Oxo-3-hydroxy-4-phosphobutanoate  (cytosol)

5. O-Phospho-4-hydroxy-L-threonine phospho-lyase (adding water), EC 4.2.3.1
   H2O + 4-(Phosphonooxy)-threonine => Phosphate + H+ + 4-Hydroxy-L-threonine  (cytosol)

Subsystem: Vitamin B6 metabolism